Achromobacter xylosoxidans GCA_022444285.1 (cristalzucsd/Achromobacter_xylosoxidans): Nucleotide Salvage Pathway
Organism: Achromobacter xylosoxidans
125 reactions and 57 genes.
The model file names no subsystems; reactions are grouped by the subsystem or pathway that their identifiers have in BiGG, VMH, KEGG or MetaCyc, so a group may be only a fragment of its pathway.

1. Nucleoside diphosphatase  GDP (NDP3), EC 3.6.1.6, 3.6.1.5, 3.6.1.42
   GDP + H2O => H+ + Phosphate + GMP  (cytoplasm)
   Rhea 22159, 22156; KEGG R00328; MetaNetX MNXR101928

2. 5'-nucleotidase (GMP) (NTD9), EC 3.1.3.5
   GMP + H2O => Phosphate + Guanosine  (cytoplasm)
   Genes: G_MCH1987193__46__1 [MCH1987193.1] or G_MCH1986830__46__1 [MCH1986830.1]
   Rhea 27715, 27716; KEGG R01227; MetaNetX MNXR100381

3. Guanosine kinase (GSNK), EC 2.7.1.73
   ATP + Guanosine => H+ + ADP + GMP  (cytoplasm)
   Rhea 27711, 27710; KEGG R01228; MetaNetX MNXR100432

4. Guanylate kinase (GMP:ATP) (GK1), EC 2.7.4.8
   ATP + GMP <=> ADP + GDP  (cytoplasm)
   Genes: G_MCH1986884__46__1 [MCH1986884.1]
   Rhea 20783, 20782; KEGG R00332; MetaNetX MNXR100144

5. Nucleoside diphosphatase  UDP (NDP7), EC 3.6.1.6, 3.6.1.5, 3.1.3.2, 3.6.1.9
   H2O + UDP => H+ + UMP + Phosphate  (cytoplasm)
   Genes: G_MCH1986991__46__1 [MCH1986991.1] or G_MCH1987896__46__1 [MCH1987896.1]
   KEGG R00155; MetaNetX MNXR101931

6. 5'-nucleotidase (UMP) (NTD2), EC 3.1.3.5
   UMP + H2O => Phosphate + Uridine  (cytoplasm)
   Genes: G_MCH1987193__46__1 [MCH1987193.1] or G_MCH1986830__46__1 [MCH1986830.1]
   Rhea 29362, 29360; KEGG R00963; MetaNetX MNXR102032

7. Pyrimidine-nucleoside phosphorylase (uracil) (PYNP2r), EC 2.4.2.3, 2.4.2.2
   Phosphate + Uridine <=> Alpha-D-Ribose 1-phosphate + Uracil  (cytoplasm)
   Rhea 24391, 24388; KEGG R01876; MetaNetX MNXR103377

8. Purine-nucleoside phosphorylase (Adenosine) (PUNP1), EC 2.4.2.1
   Phosphate + Adenosine <=> Alpha-D-Ribose 1-phosphate + Adenine  (cytoplasm)
   Rhea 27644, 27645; KEGG R01561; MetaNetX MNXR103343

9. Purine-nucleoside phosphorylase (Deoxyadenosine) (PUNP2), EC 2.4.2.1
   Phosphate + Deoxyadenosine <=> 2-Deoxy-D-ribose 1-phosphate + Adenine  (cytoplasm)
   Rhea 27743, 27742; KEGG R02557; MetaNetX MNXR103344

10. Deoxyuridine phosphorylase (DURIPP), EC 2.4.2.3, 2.4.2.1, 2.4.2.4, 2.4.2.2
   Deoxyuridine + Phosphate <=> 2-Deoxy-D-ribose 1-phosphate + Uracil  (cytoplasm)
   Rhea 22825, 22824; KEGG R02484; MetaNetX MNXR97818

11. Thymidine phosphorylase (TMDPP), EC 2.4.2.4, 2.4.2.2
   Phosphate + Thymidine <=> 2-Deoxy-D-ribose 1-phosphate + Thymine  (cytoplasm)
   Rhea 16040, 16038; KEGG R01570; MetaNetX MNXR104887

12. Uracil phosphoribosyltransferase (UPPRT), EC 2.4.2.9
   Uracil + 5-Phospho-alpha-D-ribose 1-diphosphate => UMP + Diphosphate  (cytoplasm)
   Genes: G_MCH1987720__46__1 [MCH1987720.1]
   Rhea 13018, 13019; KEGG R00966; MetaNetX MNXR105142

13. UMP kinase (UMPK), EC 2.7.4.4, 2.7.4.22, 2.7.4.14
   UMP + ATP <=> ADP + UDP  (cytoplasm)
   Genes: G_MCH1987889__46__1 [MCH1987889.1]
   Rhea 24400, 24402; KEGG R00158; MetaNetX MNXR105118

14. Dihydrouracil dehydrogenase (NAD) (DURADx), EC 1.3.1.1
   NAD+ + 5,6-dihydrouracil <=> H+ + Uracil + NADH  (cytoplasm)
   Genes: G_MCH1986143__46__1 [MCH1986143.1]
   Rhea 20189, 20192; KEGG R00977; MetaNetX MNXR97816

15. Pyrimidine oxygenase (PYROX)
   H+ + O2 + Uracil + NADH => Ureidoacrylate peracid + NAD+  (cytoplasm)
   Genes: G_MCH1987957__46__1 [MCH1987957.1]
   MetaNetX MNXR103383

16. Adenine phosphoribosyltransferase (ADPT), EC 2.4.2.8, 2.4.2.7
   5-Phospho-alpha-D-ribose 1-diphosphate + Adenine => Diphosphate + AMP  (cytoplasm)
   Genes: G_MCH1989331__46__1 [MCH1989331.1]
   Rhea 16610, 16612; KEGG R00190; MetaNetX MNXR95482

17. Adenine deaminase (ADD), EC 3.5.4.2
   H+ + H2O + Adenine => Ammonium + Hypoxanthine  (cytoplasm)
   Rhea 23690, 23689; KEGG R01244; MetaNetX MNXR95443

18. Hypoxanthine phosphoribosyltransferase (Hypoxanthine) (HXPRT), EC 2.4.2.8
   5-Phospho-alpha-D-ribose 1-diphosphate + Hypoxanthine => IMP + Diphosphate  (cytoplasm)
   Rhea 17976, 17974; KEGG R01132; MetaNetX MNXR100752

19. 5'-nucleotidase (IMP) (NTD11), EC 3.1.3.5, 3.1.3.99
   IMP + H2O => Phosphate + Inosine  (cytoplasm)
   Genes: G_MCH1987193__46__1 [MCH1987193.1] or G_MCH1986830__46__1 [MCH1986830.1]
   Rhea 27721, 27718; KEGG R01126; MetaNetX MNXR102030

20. Purine-nucleoside phosphorylase (Inosine) (PUNP5), EC 2.4.2.15, 2.4.2.1
   Phosphate + Inosine <=> Alpha-D-Ribose 1-phosphate + Hypoxanthine  (cytoplasm)
   Rhea 27649, 27647; KEGG R01863; MetaNetX MNXR103347

21. Hypoxanthine dehydrogenase (HXAND), EC 1.17.1.4
   NAD+ + H2O + Hypoxanthine => H+ + Xanthine + NADH  (cytoplasm)
   Genes: G_MCH1988799__46__1 [MCH1988799.1]
   Rhea 24671, 24672; KEGG R01768; MetaNetX MNXR100747

22. Xanthine phosphoribosyltransferase (XPPT), EC 2.4.2.8, 2.4.2.22
   Xanthine + 5-Phospho-alpha-D-ribose 1-diphosphate => Diphosphate + Xanthosine 5'-phosphate  (cytoplasm)
   Genes: G_MCH1985466__46__1 [MCH1985466.1]
   Rhea 10800, 10803; KEGG R02142; MetaNetX MNXR105243

23. 5'-nucleotidase (XMP) (NTD10), EC 3.1.3.5
   Xanthosine 5'-phosphate + H2O => Xanthosine + Phosphate  (cytoplasm)
   Genes: G_MCH1987193__46__1 [MCH1987193.1] or G_MCH1986830__46__1 [MCH1986830.1]
   Rhea 28532, 28530; KEGG R02719; MetaNetX MNXR102029

24. Xanthine dehydrogenase (XAND), EC 1.17.1.4
   Xanthine + NAD+ + H2O => H+ + NADH + Urate  (cytoplasm)
   Genes: G_MCH1988799__46__1 [MCH1988799.1]
   Rhea 16669, 16670; KEGG R02103; MetaNetX MNXR105225

25. Insosine kinase (INSK), EC 2.7.1.73
   ATP + Inosine => H+ + IMP + ADP  (cytoplasm)
   Rhea 21142, 21143; KEGG R01131; MetaNetX MNXR100845

26. Uridine kinase  ATPUridine (URIK1), EC 2.7.1.48, 2.7.1.213
   ATP + Uridine => H+ + UMP + ADP  (cytoplasm)
   Rhea 16828, 16826; KEGG R00964; MetaNetX MNXR105162

27. Nucleoside triphosphate tripolyhydrolase (NTPTP2)
   H2O + GTP => Inorganic triphosphate + Guanosine  (cytoplasm)
   Genes: G_MCH1985900__46__1 [MCH1985900.1]
   Rhea 30562, 30559; MetaNetX MNXR102058

28. Ribonucleoside-diphosphate reductase (ADP) (RNDR1), EC 1.17.4.1
   ADP + Reduced thioredoxin => DADP + Oxidized thioredoxin + H2O  (cytoplasm)
   Genes: G_MCH1989612__46__1 [MCH1989612.1] and G_MCH1989611__46__1 [MCH1989611.1]
   KEGG R02017; MetaNetX MNXR104060

29. Nucleoside-diphosphate kinase (ATP:dADP) (NDPK8), EC 2.7.4.6
   DADP + ATP <=> ADP + DATP  (cytoplasm)
   Genes: G_MCH1985451__46__1 [MCH1985451.1]
   Rhea 27675, 27674; KEGG R01137; MetaNetX MNXR101940

30. DATP amine hydrolysis (spontaneous) (DATPHs)
   H+ + DATP + H2O => Ammonium + DITP(4-)  (cytoplasm)
   Genes: none (spontaneous)
   MetaNetX MNXR97174

31. Nucleoside triphosphate pyrophosphorylase (ditp) (NTPP10), EC 3.6.1.66, 3.6.1.-
   DITP(4-) + H2O => H+ + DIMP C10H12N4O7P + Diphosphate  (cytoplasm)
   Genes: G_MCH1987746__46__1 [MCH1987746.1]
   Rhea 28343, 28342; KEGG R03531; MetaNetX MNXR102050

32. 5'-nucleotidase (dIMP) (NTD12)
   DIMP C10H12N4O7P + H2O => Phosphate + Deoxyinosine  (cytoplasm)
   Genes: G_MCH1986830__46__1 [MCH1986830.1]
   Rhea 29386, 29384; MetaNetX MNXR102031

33. Nucleoside triphosphate pyrophosphorylase (datp) (NTPP5), EC 3.6.1.19, 3.6.1.9
   DATP + H2O => H+ + Diphosphate + DAMP  (cytoplasm)
   Genes: G_MCH1987896__46__1 [MCH1987896.1]
   Rhea 28336, 28337; MetaNetX MNXR97173

34. 5'-nucleotidase (dAMP) (NTD6), EC 3.1.3.5, 3.1.3.89
   H2O + DAMP => Phosphate + Deoxyadenosine  (cytoplasm)
   Genes: G_MCH1986830__46__1 [MCH1986830.1]
   Rhea 29371, 29374; KEGG R02088; MetaNetX MNXR102036

35. Deoxyadenosine deaminase (DADA), EC 3.5.4.4
   H+ + Deoxyadenosine + H2O => Ammonium + Deoxyinosine  (cytoplasm)
   Genes: G_MCH1989347__46__1 [MCH1989347.1]
   Rhea 28193, 28190; KEGG R02556; MetaNetX MNXR97076

36. Deoxyadenylate kinase (DADK), EC 2.7.4.11, 2.7.4.13, 2.7.4.3
   ATP + DAMP <=> DADP + ADP  (cytoplasm)
   Genes: G_MCH1984929__46__1 [MCH1984929.1]
   Rhea 23100, 23103; KEGG R01547; MetaNetX MNXR96117

37. Ribonucleoside-diphosphate reductase (UDP) (RNDR4), EC 1.17.4.1
   Reduced thioredoxin + UDP => DUDP + Oxidized thioredoxin + H2O  (cytoplasm)
   Genes: G_MCH1989612__46__1 [MCH1989612.1] and G_MCH1989611__46__1 [MCH1989611.1]
   KEGG R02018; MetaNetX MNXR104066

38. Nucleoside-diphosphate kinase (ATP:dUDP) (NDPK6), EC 2.7.4.6
   DUDP + ATP <=> DUTP + ADP  (cytoplasm)
   Genes: G_MCH1985451__46__1 [MCH1985451.1]
   Rhea 28584, 28583; KEGG R02331; MetaNetX MNXR101938

39. DUTP diphosphatase (DUTPDP), EC 3.6.1.-, 3.6.1.23, 3.6.1.9
   DUTP + H2O => H+ + Diphosphate + DUMP  (cytoplasm)
   Genes: G_MCH1984886__46__1 [MCH1984886.1] or G_MCH1987896__46__1 [MCH1987896.1]
   Rhea 10251, 10249; KEGG R02100; MetaNetX MNXR97822

40. Thymidylate synthase (TMDS), EC 2.1.1.45
   5,10-Methylenetetrahydrofolate + DUMP => DTMP + 7,8-Dihydrofolate  (cytoplasm)
   Genes: G_MCH1984638__46__1 [MCH1984638.1]
   Rhea 12106, 12104; KEGG R02101; MetaNetX MNXR104889

41. 5'-nucleotidase (dTMP) (NTD5), EC 3.1.3.35, 3.1.3.89, 3.1.3.5
   DTMP + H2O => Phosphate + Thymidine  (cytoplasm)
   Genes: G_MCH1986830__46__1 [MCH1986830.1]
   Rhea 11081, 11083; KEGG R01569; MetaNetX MNXR102035

42. Thymidine kinase (ATP:thymidine) (TMDK1), EC 2.7.1.145, 2.7.1.21
   Thymidine + ATP => H+ + ADP + DTMP  (cytoplasm)
   Genes: G_MCH1987581__46__1 [MCH1987581.1] or G_MCH1984733__46__1 [MCH1984733.1]
   Rhea 19130, 19132; KEGG R01567; MetaNetX MNXR104885

43. DTMP kinase (DTMPK), EC 2.7.4.13, 2.7.4.12, 2.7.4.9
   ATP + DTMP <=> ADP + DTDP  (cytoplasm)
   Genes: G_MCH1987857__46__1 [MCH1987857.1]
   Rhea 13520, 13518; KEGG R02094; MetaNetX MNXR97804

44. Nucleoside-diphosphate kinase (ATP:dTDP) (NDPK4), EC 2.7.4.6
   ATP + DTDP <=> ADP + DTTP  (cytoplasm)
   Genes: G_MCH1985451__46__1 [MCH1985451.1]
   Rhea 27682, 27684; KEGG R02093; MetaNetX MNXR101937

45. Nucleoside triphosphate pyrophosphorylase (dttp) (NTPP7), EC 3.6.1.19, 3.6.1.9
   DTTP + H2O => H+ + DTMP + Diphosphate  (cytoplasm)
   Genes: G_MCH1987896__46__1 [MCH1987896.1]
   Rhea 28537, 28534; KEGG R11323; MetaNetX MNXR97809

46. RE2954 (PYK6)
   Phosphoenolpyruvate + H+ + DTDP => DTTP + Pyruvate  (cytoplasm)
   Genes: G_MCH1988952__46__1 [MCH1988952.1]

47. 5'-nucleotidase (dUMP) (NTD1), EC 3.1.3.5, 3.1.3.89
   H2O + DUMP => Deoxyuridine + Phosphate  (cytoplasm)
   Genes: G_MCH1987193__46__1 [MCH1987193.1] or G_MCH1986830__46__1 [MCH1986830.1]
   Rhea 29358, 29355; KEGG R02102; MetaNetX MNXR102028

48. Deoxyuridine kinase (ATP:Deoxyuridine) (DURIK1), EC 2.7.1.145, 2.7.1.21
   Deoxyuridine + ATP => H+ + ADP + DUMP  (cytoplasm)
   Genes: G_MCH1986258__46__1 [MCH1986258.1]
   Rhea 28209, 28206; KEGG R02099; MetaNetX MNXR97817

49. 5'-nucleotidase (CMP) (NTD4), EC 3.1.3.5, 3.1.3.91
   H2O + CMP => Cytidine + Phosphate  (cytoplasm)
   Genes: G_MCH1986830__46__1 [MCH1986830.1]
   Rhea 29370, 29368; KEGG R00511; MetaNetX MNXR102034

50. Cytidine kinase (GTP) (CYTDK2), EC 2.7.1.48, 2.7.1.213
   Cytidine + GTP => H+ + GDP + CMP  (cytoplasm)
   Genes: G_MCH1985598__46__1 [MCH1985598.1]
   Rhea 28165, 28164; KEGG R00517; MetaNetX MNXR97042

51. ATP:cytidine 5'-phosphotransferase (CYTDK1), EC 2.7.1.48, 2.7.1.213
   Cytidine + ATP => H+ + ADP + CMP  (cytoplasm)
   Rhea 24675, 24676; KEGG R00513; MetaNetX MNXR97041

52. 5'-nucleotidase (AMP) (NTD7), EC 3.1.3.5
   H2O + AMP => Phosphate + Adenosine  (cytoplasm)
   Genes: G_MCH1987193__46__1 [MCH1987193.1] or G_MCH1986830__46__1 [MCH1986830.1]
   Rhea 29376, 29378; KEGG R00183; MetaNetX MNXR102037

53. Adenosine kinase (ADNK1), EC 2.7.1.74, 2.7.1.20
   ATP + Adenosine => H+ + ADP + AMP  (cytoplasm)
   Genes: G_MCH1984929__46__1 [MCH1984929.1]
   Rhea 20827, 20824; KEGG R00185; MetaNetX MNXR95456

54. Adenosine deaminase (ADA), EC 3.5.4.4
   H+ + Adenosine + H2O => Ammonium + Inosine  (cytoplasm)
   Genes: G_MCH1989347__46__1 [MCH1989347.1]
   Rhea 24411, 24408; KEGG R01560; MetaNetX MNXR95432

55. Adenylate kinase (ADK1), EC 2.7.4.3
   ATP + AMP <=> 2 ADP  (cytoplasm)
   Genes: G_MCH1984929__46__1 [MCH1984929.1]
   Rhea 12975, 12973; KEGG R00127; MetaNetX MNXR95450

56. Nucleoside-diphosphate kinase (ATP:UDP) (NDPK2), EC 2.7.4.6
   ATP + UDP <=> ADP + UTP  (cytoplasm)
   Genes: G_MCH1985451__46__1 [MCH1985451.1]
   Rhea 25101, 25098; KEGG R00156; MetaNetX MNXR101935

57. Ribonucleoside-triphosphate reductase (UTP) (flavodoxin) (RNTR4c2)
   2 Flavodoxin reduced + 2 H+ + UTP => DUTP + H2O + 2 Flavodoxin semi oxidized  (cytoplasm)
   Genes: G_MCH1986141__46__1 [MCH1986141.1]
   MetaNetX MNXR104081

58. Nucleoside triphosphate pyrophosphorylase (utp) (NTPP8), EC 3.6.1.8, 3.6.1.9
   UTP + H2O => H+ + UMP + Diphosphate  (cytoplasm)
   Genes: G_MCH1987896__46__1 [MCH1987896.1]
   Rhea 29397, 29398; KEGG R00662; MetaNetX MNXR102055

59. Nucleoside-diphosphate kinase (ATP:GDP) (NDPK1), EC 2.7.4.6
   ATP + GDP <=> ADP + GTP  (cytoplasm)
   Genes: G_MCH1985451__46__1 [MCH1985451.1]
   Rhea 27689, 27686; KEGG R00330; MetaNetX MNXR96119

60. ADPribose diphosphatase (ADPRDP), EC 3.6.1.13
   ADPribose + H2O => Alpha-D-Ribose 5-phosphate + 2 H+ + AMP  (cytoplasm)
   Genes: G_MCH1988485__46__1 [MCH1988485.1] or G_MCH1984985__46__1 [MCH1984985.1]
   MetaNetX MNXR95480

61. AMP nucleosidase (AMPN), EC 3.2.2.4
   H2O + AMP => Alpha-D-Ribose 5-phosphate + Adenine  (cytoplasm)
   Genes: G_MCH1987739__46__1 [MCH1987739.1]
   MetaNetX MNXR95827

62. Cytosine deaminase (CSND), EC 3.5.4.1
   H+ + H2O + Cytosine => Ammonium + Uracil  (cytoplasm)
   Genes: G_MCH1990552__46__1 [MCH1990552.1] or G_MCH1990552__46__1 [MCH1990552.1] or G_MCH1988353__46__1 [MCH1988353.1]
   Rhea 20605, 20606; KEGG R00974; MetaNetX MNXR96927

63. Ap5A hydrolase (AP5AH), EC 3.6.1.61
   H2O + P1,P5-Bis(5'-adenosyl) pentaphosphate => 2 H+ + ADP + ATP  (cytoplasm)
   Genes: G_MCH1989583__46__1 [MCH1989583.1]
   Rhea 30528, 30530; KEGG R09880; MetaNetX MNXR95859

64. Adenylate cyclase (ADNCYC), EC 4.6.1.1
   ATP => Diphosphate + CAMP  (cytoplasm)
   Genes: G_MCH1984734__46__1 [MCH1984734.1] or G_MCH1984734__46__1 [MCH1984734.1] or G_MCH1990144__46__1 [MCH1990144.1]
   Rhea 15389, 15390; KEGG R00089; MetaNetX MNXR95444

65. 3',5'-cyclic-nucleotide phosphodiesterase (PDE1), EC 3.1.4.53, 3.1.4.17
   H2O + CAMP => H+ + AMP  (cytoplasm)
   Genes: G_MCH1989569__46__1 [MCH1989569.1] or G_MCH1987122__46__1 [MCH1987122.1]
   Rhea 25278, 25280; KEGG R00191; MetaNetX MNXR95886

66. Nucleoside-triphosphatase (GTP) (NTP3), EC 3.6.1.5, 3.6.5.5, 3.6.1.15, 3.6.5.3, 3.6.5.1, 3.6.5.2, 3.6.5.6, 3.6.5.4
   H2O + GTP => H+ + Phosphate + GDP  (cytoplasm)
   Genes: G_MCH1988028__46__1 [MCH1988028.1] or G_MCH1988765__46__1 [MCH1988765.1] or G_MCH1987079__46__1 [MCH1987079.1] or G_MCH1985461__46__1 [MCH1985461.1]
   Rhea 19669, 19671; KEGG R00335; MetaNetX MNXR102043

67. Adentylate kinase (GTP) (ADK3), EC 2.7.4.10, 2.7.4.4
   GTP + AMP <=> ADP + GDP  (cytoplasm)
   Genes: G_MCH1984929__46__1 [MCH1984929.1]
   Rhea 29865, 29863; MetaNetX MNXR95452

68. Gp4G hydrolase (GP4GH)
   P1,P4-Bis(5'-guanosyl) tetraphosphate + H2O => 2 H+ + 2 GDP  (cytoplasm)
   Genes: G_MCH1989583__46__1 [MCH1989583.1]
   Rhea 30204, 30205; MetaNetX MNXR100398

69. Cytidylate kinase (CMP) (CYTK1), EC 2.7.4.25, 2.7.4.14
   ATP + CMP <=> ADP + CDP  (cytoplasm)
   Genes: G_MCH1989062__46__1 [MCH1989062.1]
   Rhea 11603, 11601; KEGG R00512; MetaNetX MNXR97047

70. CDP phosphohydrolase (CDPPH), EC 3.6.1.6, 3.6.1.5
   H2O + CDP => H+ + Phosphate + CMP  (cytoplasm)
   KEGG R00514; MetaNetX MNXR96559

71. Ribonucleoside-diphosphate reductase (CDP) (RNDR3), EC 1.17.4.1
   Reduced thioredoxin + CDP => Oxidized thioredoxin + H2O + DCDP  (cytoplasm)
   Genes: G_MCH1989612__46__1 [MCH1989612.1] and G_MCH1989611__46__1 [MCH1989611.1]
   KEGG R02024; MetaNetX MNXR104064

72. Nucleoside-diphosphate kinase (ATP:dCDP) (NDPK7), EC 2.7.4.6
   ATP + DCDP <=> ADP + DCTP  (cytoplasm)
   Genes: G_MCH1985451__46__1 [MCH1985451.1]
   Rhea 27678, 27681; KEGG R02326; MetaNetX MNXR101939

73. DCTP deaminase (DCTPD), EC 3.5.4.13
   H+ + DCTP + H2O => DUTP + Ammonium  (cytoplasm)
   Genes: G_MCH1984613__46__1 [MCH1984613.1]
   Rhea 22683, 22681; KEGG R02325; MetaNetX MNXR97201

74. Nucleoside triphosphate pyrophosphorylase (dctp) (NTPP3), EC 3.6.1.9, 3.6.1.12, 3.6.1.65
   DCTP + H2O => H+ + Diphosphate + DCMP  (cytoplasm)
   Genes: G_MCH1987896__46__1 [MCH1987896.1]
   Rhea 22637, 22636; KEGG R01668; MetaNetX MNXR97203

75. Cytidylate kinase (dCMP) (CYTK2), EC 2.7.4.13, 2.7.4.14, 2.7.4.25
   ATP + DCMP <=> ADP + DCDP  (cytoplasm)
   Genes: G_MCH1989062__46__1 [MCH1989062.1]
   Rhea 25096, 25094; KEGG R01665; MetaNetX MNXR97053

76. 5'-nucleotidase (dCMP) (NTD3), EC 3.1.3.5, 3.1.3.89
   DCMP + H2O => Phosphate + Deoxycytidine  (cytoplasm)
   Genes: G_MCH1987193__46__1 [MCH1987193.1] or G_MCH1986830__46__1 [MCH1986830.1]
   Rhea 29364, 29365; KEGG R01664; MetaNetX MNXR102033

77. Nucleoside-diphosphate kinase (ATP:CDP) (NDPK3), EC 2.7.4.6
   ATP + CDP <=> CTP + ADP  (cytoplasm)
   Genes: G_MCH1985451__46__1 [MCH1985451.1]
   Rhea 25240, 25239; KEGG R00570; MetaNetX MNXR101936

78. Nucleoside-triphosphatase (CTP) (NTP5), EC 3.6.1.5, 3.6.1.15
   CTP + H2O => H+ + Phosphate + CDP  (cytoplasm)
   Genes: G_MCH1988028__46__1 [MCH1988028.1]
   Rhea 29389, 29387; KEGG R00569; MetaNetX MNXR102045

79. Ribonucleoside-diphosphate reductase (CDP) (glutaredoxin) (RNDR3b)
   Glutaredoxin (reduced) + CDP => H2O + DCDP + Glutaredoxin (oxidized)  (cytoplasm)
   Genes: G_MCH1989612__46__1 [MCH1989612.1]
   MetaNetX MNXR104065

80. Pyruvate kinase(4) (PYK4), EC 2.7.1.40
   Phosphoenolpyruvate + H+ + CDP => CTP + Pyruvate  (cytoplasm)
   Genes: G_MCH1988952__46__1 [MCH1988952.1]
   KEGG R00572; MetaNetX MNXR103373

81. Ribonucleoside-triphosphate reductase (CTP) (flavodoxin) (RNTR3c2)
   2 Flavodoxin reduced + 2 H+ + CTP => DCTP + H2O + 2 Flavodoxin semi oxidized  (cytoplasm)
   Genes: G_MCH1986141__46__1 [MCH1986141.1]
   MetaNetX MNXR104078

82. Nucleoside triphosphate pyrophosphorylase (ctp) (NTPP4), EC 3.6.1.8, 3.6.1.9, 3.6.1.65
   CTP + H2O => H+ + Diphosphate + CMP  (cytoplasm)
   Genes: G_MCH1987896__46__1 [MCH1987896.1]
   Rhea 27765, 27763; KEGG R00515; MetaNetX MNXR102053

83. 5'-nucleotidase (dGMP) (NTD8pp), EC 3.1.3.5, 3.1.3.89
   H2O + DGMP => Deoxyguanosine + Phosphate  (periplasm)
   Genes: G_MCH1987193__46__1 [MCH1987193.1] or G_MCH1986830__46__1 [MCH1986830.1]
   Rhea 29382, 29380; KEGG R01968; MetaNetX MNXR102038

84. Ribonucleoside-diphosphate reductase (UDP) (glutaredoxin) (RNDR4b)
   Glutaredoxin (reduced) + UDP => DUDP + H2O + Glutaredoxin (oxidized)  (cytoplasm)
   Genes: G_MCH1989612__46__1 [MCH1989612.1]
   MetaNetX MNXR104067

85. Ribonucleoside-diphosphate reductase (ADP) (glutaredoxin) (RNDR1b)
   ADP + Glutaredoxin (reduced) => DADP + H2O + Glutaredoxin (oxidized)  (cytoplasm)
   Genes: (G_MCH1989611__46__1 [MCH1989611.1] and G_MCH1989612__46__1 [MCH1989612.1]) or (G_MCH1986658__46__1 [MCH1986658.1] and G_MCH1986660__46__1 [MCH1986660.1])
   MetaNetX MNXR104061

86. Ribonucleoside-diphosphate reductase (GDP) (glutaredoxin) (RNDR2b)
   Glutaredoxin (reduced) + GDP => DGDP + H2O + Glutaredoxin (oxidized)  (cytoplasm)
   Genes: (G_MCH1989611__46__1 [MCH1989611.1] and G_MCH1989612__46__1 [MCH1989612.1]) or (G_MCH1986658__46__1 [MCH1986658.1] and G_MCH1986660__46__1 [MCH1986660.1])
   MetaNetX MNXR104063

87. Nucleoside-diphosphate kinase (ATP:dGDP) (NDPK5), EC 2.7.4.6
   DGDP + ATP <=> ADP + DGTP  (cytoplasm)
   Genes: G_MCH1985451__46__1 [MCH1985451.1]
   Rhea 27692, 27690; KEGG R01857; MetaNetX MNXR96118

88. Nucleoside triphosphate tripolyhydrolase (NTPTP1), EC 3.1.5.1
   H2O + DGTP => Inorganic triphosphate + Deoxyguanosine  (cytoplasm)
   Genes: G_MCH1985900__46__1 [MCH1985900.1]
   Rhea 15196, 15195; KEGG R01856; MetaNetX MNXR102057

89. Nucleoside triphosphate pyrophosphorylase (dgtp) (NTPP1), EC 3.6.1.-, 3.6.1.19, 3.6.1.9
   H2O + DGTP => H+ + Diphosphate + DGMP  (cytoplasm)
   Genes: G_MCH1987896__46__1 [MCH1987896.1]
   Rhea 28364, 28363; KEGG R01855; MetaNetX MNXR102049

90. 5'-nucleotidase (dGMP) (NTD8), EC 3.1.3.5, 3.1.3.89
   DGMP + H2O => Phosphate + Deoxyguanosine  (cytoplasm)
   Genes: G_MCH1987193__46__1 [MCH1987193.1] or G_MCH1986830__46__1 [MCH1986830.1]
   Rhea 29382, 29380; KEGG R01968; MetaNetX MNXR102038

91. Deoxyguanylate kinase (dGMP:ATP) (DGK1), EC 2.7.4.13, 2.7.4.12, 2.7.4.8
   ATP + DGMP <=> ADP + DGDP  (cytoplasm)
   Genes: G_MCH1986884__46__1 [MCH1986884.1]
   Rhea 12697, 12699; KEGG R02090; MetaNetX MNXR97320

92. Guanylate cyclase (GUACYC), EC 4.6.1.2, 4.6.1.1
   GTP => Diphosphate + 3',5'-Cyclic GMP  (cytoplasm)
   Genes: G_MCH1984734__46__1 [MCH1984734.1] or G_MCH1984734__46__1 [MCH1984734.1] or G_MCH1990144__46__1 [MCH1990144.1]
   Rhea 13668, 13667; KEGG R00434; MetaNetX MNXR100463

93. 3',5'-cyclic-nucleotide phosphodiesterase (PDE4), EC 3.1.4.35, 3.1.4.17
   H2O + 3',5'-Cyclic GMP => H+ + GMP  (cytoplasm)
   Genes: G_MCH1989569__46__1 [MCH1989569.1] or G_MCH1987122__46__1 [MCH1987122.1]
   Rhea 16957, 16958; KEGG R01234; MetaNetX MNXR100078

94. ATP amine hydrolysis (spontaneous) (ATPHs), EC 3.5.4.17, 3.5.4.18
   H+ + ATP + H2O => Ammonium + ITP  (cytoplasm)
   Genes: none (spontaneous)
   Rhea 13038, 13040; KEGG R00088; MetaNetX MNXR96130

95. Adentylate kinase (ITP) (ADK4)
   ITP + AMP <=> ADP + IDP  (cytoplasm)
   Genes: G_MCH1984929__46__1 [MCH1984929.1]
   Rhea 29868, 29870; MetaNetX MNXR95453

96. Nucleoside-triphosphatase (ITP) (NTP10), EC 3.6.1.5
   H2O + ITP => H+ + Phosphate + IDP  (cytoplasm)
   Genes: G_MCH1988028__46__1 [MCH1988028.1]
   Rhea 28331, 28332; KEGG R00719; MetaNetX MNXR100892

97. Nucleoside triphosphate pyrophosphorylase (itp) (NTPP9), EC 3.6.1.8, 3.6.1.-, 3.6.1.9
   H2O + ITP => H+ + IMP + Diphosphate  (cytoplasm)
   Genes: G_MCH1987896__46__1 [MCH1987896.1]
   Rhea 29399, 29402; KEGG R00720; MetaNetX MNXR102056

98. 5'-nucleotidase (XMP) (NTD10pp), EC 3.1.3.5
   H2O + Xanthosine 5'-phosphate => Xanthosine + Phosphate  (periplasm)
   Genes: G_MCH1987193__46__1 [MCH1987193.1] or G_MCH1986830__46__1 [MCH1986830.1]
   Rhea 28532, 28530; KEGG R02719; MetaNetX MNXR102029

99. 5'-nucleotidase (dUMP) (NTD1pp), EC 3.1.3.5, 3.1.3.89
   DUMP + H2O => Deoxyuridine + Phosphate  (periplasm)
   Genes: G_MCH1987193__46__1 [MCH1987193.1] or G_MCH1986830__46__1 [MCH1986830.1]
   Rhea 29358, 29355; KEGG R02102; MetaNetX MNXR102028

100. 5'-nucleotidase (UMP) (NTD2pp), EC 3.1.3.5
   H2O + UMP => Uridine + Phosphate  (periplasm)
   Genes: G_MCH1987193__46__1 [MCH1987193.1] or G_MCH1986830__46__1 [MCH1986830.1]
   Rhea 29362, 29360; KEGG R00963; MetaNetX MNXR102032

101. 5'-nucleotidase (dCMP) (NTD3pp), EC 3.1.3.5, 3.1.3.89
   H2O + DCMP => Deoxycytidine + Phosphate  (periplasm)
   Genes: G_MCH1987193__46__1 [MCH1987193.1] or G_MCH1986830__46__1 [MCH1986830.1]
   Rhea 29364, 29365; KEGG R01664; MetaNetX MNXR102033

102. 5'-nucleotidase (CMP) (NTD4pp), EC 3.1.3.5, 3.1.3.91
   H2O + CMP => Cytidine + Phosphate  (periplasm)
   Genes: G_MCH1987193__46__1 [MCH1987193.1] or G_MCH1986830__46__1 [MCH1986830.1]
   Rhea 29370, 29368; KEGG R00511; MetaNetX MNXR102034

103. 5'-nucleotidase (dTMP) (NTD5pp), EC 3.1.3.35, 3.1.3.89, 3.1.3.5
   H2O + DTMP => Thymidine + Phosphate  (periplasm)
   Genes: G_MCH1987193__46__1 [MCH1987193.1] or G_MCH1986830__46__1 [MCH1986830.1]
   Rhea 11081, 11083; KEGG R01569; MetaNetX MNXR102035

104. 5'-nucleotidase (dAMP) (NTD6pp), EC 3.1.3.5, 3.1.3.89
   H2O + DAMP => Phosphate + Deoxyadenosine  (periplasm)
   Genes: G_MCH1987193__46__1 [MCH1987193.1] or G_MCH1986830__46__1 [MCH1986830.1]
   Rhea 29371, 29374; KEGG R02088; MetaNetX MNXR102036

105. 5'-nucleotidase (AMP) (NTD7pp), EC 3.1.3.5
   H2O + AMP => Adenosine + Phosphate  (periplasm)
   Genes: G_MCH1987193__46__1 [MCH1987193.1] or G_MCH1986830__46__1 [MCH1986830.1]
   Rhea 29376, 29378; KEGG R00183; MetaNetX MNXR102037

106. 5'-nucleotidase (GMP) (NTD9pp), EC 3.1.3.5
   H2O + GMP => Guanosine + Phosphate  (periplasm)
   Genes: G_MCH1987193__46__1 [MCH1987193.1] or G_MCH1986830__46__1 [MCH1986830.1]
   Rhea 27715, 27716; KEGG R01227; MetaNetX MNXR100381

107. Ribonucleoside-diphosphate reductase (GDP) (RNDR2), EC 1.17.4.1
   GDP + Reduced thioredoxin => DGDP + Oxidized thioredoxin + H2O  (cytoplasm)
   Genes: G_MCH1989612__46__1 [MCH1989612.1] and G_MCH1989611__46__1 [MCH1989611.1]
   KEGG R02019; MetaNetX MNXR104062

108. Guanine phosphoribosyltransferase (GUAPRT), EC 2.4.2.8, 2.4.2.7, 2.4.2.22
   Guanine + 5-Phospho-alpha-D-ribose 1-diphosphate => Diphosphate + GMP  (cytoplasm)
   Genes: G_MCH1985466__46__1 [MCH1985466.1] or G_MCH1989331__46__1 [MCH1989331.1]
   Rhea 25427, 25426; KEGG R01229; MetaNetX MNXR100409

109. 5'-nucleotidase (IMP) (NTD11pp), EC 3.1.3.5, 3.1.3.99
   H2O + IMP => Inosine + Phosphate  (periplasm)
   Genes: G_MCH1987193__46__1 [MCH1987193.1] or G_MCH1986830__46__1 [MCH1986830.1]
   Rhea 27721, 27718; KEGG R01126; MetaNetX MNXR102030

110. Diguanylate cyclase (DGUNC)
   2 GTP => Cyclic diguanosine monophosphate + 2 Diphosphate  (cytoplasm)
   Genes: G_MCH1986281__46__1 [MCH1986281.1] or G_MCH1988099__46__1 [MCH1988099.1] or G_MCH1988190__46__1 [MCH1988190.1] or G_MCH1987518__46__1 [MCH1987518.1]
   MetaNetX MNXR97353

111. Linear diguanylate phosphodiesterase (LDGUNPD)
   5-Phosphoguanylyl(3->5)guanosine + H2O => H+ + 2 GMP  (cytoplasm)
   Genes: G_MCH1989490__46__1 [MCH1989490.1]
   MetaNetX MNXR101036

112. Ribonucleoside-triphosphate reductase (ATP) (flavodoxin) (RNTR1c2)
   2 Flavodoxin reduced + 2 H+ + ATP => DATP + H2O + 2 Flavodoxin semi oxidized  (cytoplasm)
   Genes: G_MCH1986141__46__1 [MCH1986141.1]
   MetaNetX MNXR104072

113. Ribonucleoside-triphosphate reductase (GTP) (flavodoxin) (RNTR2c2)
   2 Flavodoxin reduced + 2 H+ + GTP => H2O + 2 Flavodoxin semi oxidized + DGTP  (cytoplasm)
   Genes: G_MCH1986141__46__1 [MCH1986141.1]
   MetaNetX MNXR104075

114. Ap4A synthetase (AP4AS), EC 2.7.7
   H+ + 2 ATP => Diphosphate + P1,P4-Bis(5'-adenosyl) tetraphosphate  (cytoplasm)
   Genes: G_MCH1989851__46__1 [MCH1989851.1]
   Rhea 34936, 34935; MetaNetX MNXR95858

115. Ap4A hydrolase (AP4AH), EC 3.6.1.41
   H2O + P1,P4-Bis(5'-adenosyl) tetraphosphate => 2 H+ + 2 ADP  (cytoplasm)
   Genes: G_MCH1989583__46__1 [MCH1989583.1]
   Rhea 24254, 24253; KEGG R00125; MetaNetX MNXR95856

116. Pyruvate kinase(2) (PYK2), EC 2.7.1.40
   Phosphoenolpyruvate + H+ + UDP => UTP + Pyruvate  (cytoplasm)
   Genes: G_MCH1988952__46__1 [MCH1988952.1]
   KEGG R00659; MetaNetX MNXR103372

117. Pyruvate kinase(3) (PYK3), EC 2.7.1.40
   Phosphoenolpyruvate + H+ + GDP => GTP + Pyruvate  (cytoplasm)
   Genes: G_MCH1988952__46__1 [MCH1988952.1]
   Rhea 30295, 30296; KEGG R00430; MetaNetX MNXR100460

118. Nicotinate-nucleotide adenylyltransferase (NNATr), EC 2.7.7.18, 2.7.7.1
   H+ + ATP + Nicotinate D-ribonucleotide <=> Diphosphate + Deamino-NAD+  (cytoplasm)
   Genes: G_MCH1990013__46__1 [MCH1990013.1]
   Rhea 22863, 22861; KEGG R03005; MetaNetX MNXR101978

119. GTP amine hydrolysis (spontaneous) (GTPHs)
   H+ + H2O + GTP => XTP + Ammonium  (cytoplasm)
   Genes: G_MCH1990712__46__1 [MCH1990712.1]
   MetaNetX MNXR100459

120. Nucleoside triphosphate pyrophosphorylase (xtp) (NTPP11), EC 3.6.1.66, 3.6.1.-
   XTP + H2O => H+ + Diphosphate + Xanthosine 5'-phosphate  (cytoplasm)
   Genes: G_MCH1987746__46__1 [MCH1987746.1]
   Rhea 28613, 28610; KEGG R02720; MetaNetX MNXR102051

121. Nucleoside triphosphate pyrophosphorylase (atp) (NTPP6), EC 3.6.1.8, 3.6.1.9
   ATP + H2O => H+ + Diphosphate + AMP  (cytoplasm)
   Genes: G_MCH1987896__46__1 [MCH1987896.1]
   Rhea 14248, 14247; KEGG R00087; MetaNetX MNXR102054

122. Nucleoside triphosphate pyrophosphorylase (gtp) (NTPP2), EC 3.6.1.8, 3.6.1.-, 3.6.1.9
   H2O + GTP => H+ + Diphosphate + GMP  (cytoplasm)
   Genes: G_MCH1987896__46__1 [MCH1987896.1]
   Rhea 29391, 29392; KEGG R00426; MetaNetX MNXR102052

123. Peroxyaminoacrylate reductase (POAACR)
   NADH + Peroxyaminoacrylate => NAD+ + H2O + 3-Aminoacrylate  (cytoplasm)
   Genes: G_MCH1984760__46__1 [MCH1984760.1]
   MetaNetX MNXR103056

124. 3-aminoacrylate hydrolase (3AMACHYD), EC 3.5.1.-
   H+ + H2O + 3-Aminoacrylate => Ammonium + Malonate semialdehyde  (cytoplasm)
   Genes: G_MCH1986365__46__1 [MCH1986365.1]
   Rhea 34948, 34947; KEGG R09983; MetaNetX MNXR94854

125. Malonic semialdehyde reductase (MSAR), EC 1.1.1.298, 1.1.1.-
   H+ + Malonate semialdehyde + NADPH => NADP+ + 3-Hydroxypropanoate  (cytoplasm)
   Genes: G_MCH1989409__46__1 [MCH1989409.1]
   Rhea 26439, 26438; KEGG R09289; MetaNetX MNXR101737

Genes: G_MCH1985598__46__1, G_MCH1985466__46__1, G_MCH1985451__46__1, G_MCH1986991__46__1, G_MCH1987896__46__1, G_MCH1985900__46__1, G_MCH1989612__46__1, G_MCH1989611__46__1, G_MCH1984638__46__1, G_MCH1987581__46__1, G_MCH1984733__46__1, G_MCH1984929__46__1, G_MCH1987193__46__1, G_MCH1986830__46__1, G_MCH1987889__46__1, G_MCH1987720__46__1, G_MCH1989331__46__1, G_MCH1988485__46__1, G_MCH1984985__46__1, G_MCH1987739__46__1, G_MCH1984613__46__1, G_MCH1990552__46__1, G_MCH1988353__46__1, G_MCH1989583__46__1, G_MCH1984734__46__1, G_MCH1990144__46__1, G_MCH1988028__46__1, G_MCH1988765__46__1, G_MCH1987079__46__1, G_MCH1985461__46__1, G_MCH1989062__46__1, G_MCH1986658__46__1, G_MCH1986660__46__1, G_MCH1987746__46__1, G_MCH1984886__46__1, G_MCH1989569__46__1, G_MCH1987122__46__1, G_MCH1986281__46__1, G_MCH1988099__46__1, G_MCH1988190__46__1, G_MCH1987518__46__1, G_MCH1989490__46__1, G_MCH1986141__46__1, G_MCH1988952__46__1, G_MCH1989851__46__1, G_MCH1990013__46__1, G_MCH1986884__46__1, G_MCH1990712__46__1, G_MCH1989347__46__1, G_MCH1984760__46__1, G_MCH1987857__46__1, G_MCH1986258__46__1, G_MCH1986143__46__1, G_MCH1988799__46__1, G_MCH1987957__46__1, G_MCH1989409__46__1, G_MCH1986365__46__1